# Pentose and glucuronate interconversions - Helicobacter pylori Lithuania75
KEGG pathway hph00040
Organism: Helicobacter pylori Lithuania75 (Prokaryotes > Bacteria > Campylobacterota > Helicobacter)
Projected from a reference pathway through KEGG orthologs, so not all of it need apply to this organism.
Class: Metabolism > Carbohydrate metabolism

Reactions:
  D-Glucose 1-phosphate => UDP-glucose. UTP + D-Glucose 1-phosphate <=> Diphosphate + UDP-glucose (R00289, EC 2.7.7.9). Catalysed by UTP--glucose-1-phosphate uridylyltransferase: HPLT_03225.
  D-Ribulose 5-phosphate <=> D-Xylulose 5-phosphate (R01529, EC 5.1.3.1). Catalysed by ribulose-phosphate 3-epimerase: HPLT_07910.
  D-Ribulose 1-phosphate <=> Glycerone phosphate + Glycolaldehyde (R12696, EC 4.1.2.17). Catalysed by L-fuculose-phosphate aldolase: HPLT_00600.
